Fischerella-sp-NIES-3754 (paromita98/RECONSTRUCTION-OF-GENOME-SCALE-METABOLIC-MODEL): superoxide radicals degradation
Organism: an organism or community that the file does not name
4 reactions and 2 genes.

- 2 H2O2 => 2 H2O + O2 in the cytosol. hydrogen-peroxide:hydrogen-peroxide oxidoreductase (EC 1.11.1.6, 1.11.1.21), no gene assigned.
- H2O2 + Methanol => 2 H2O + Formaldehyde in the cytosol. methanol:hydrogen-peroxide oxidoreductase (EC 1.11.1.6, 1.11.1.21), no gene assigned.
- 4 O2 + 2 3-Hydroxyanthranilate => 2 H+ + 2 H2O2 + 2 O2- + Cinnavalininate in the cytosol. Hydorogen-peroxide:hydrogen-peroxide oxidoreductase (EC 1.11.1.6, 1.11.1.21), no gene assigned.
- 2 H+ + 2 O2- => H2O2 + O2 in the cytosol. Superoxide:superoxide oxidoreductase (EC 1.15.1.1), encoded by NZ_AP017305_1_4614488_4613895 or NZ_AP017305_1_535571_534975.